D-fructuronate degradation in an organism or community that the file does not name
Subsystem of C_comes_ATCC27758 (cumbof/muODE), a genome-scale metabolic model of an organism or community that the file does not name. It holds 3 reactions and 3 genes.

- ATP + 2-keto-3-deoxygluconate -> H+ + ADP + 2-Keto-3-deoxy-6-phosphogluconate in the cytosol. ATP:2-dehydro-3-deoxy-D-gluconate 6-phosphotransferase (EC 2.7.1.178, 2.7.1.45), encoded by NZ_DS499551_1_220.
- (2R)-2-hydroxy-4-oxopentanedioate <-> Pyruvate + Glyoxalate in the cytosol. D-4-Hydroxy-2-oxoglutarate glyoxylate-lyase (EC 4.1.1.112), encoded by NZ_DS499540_1_2 or NZ_DS499551_1_153.
- ATP + 2-keto-3-deoxygluconate -> H+ + ADP + 2-Dehydro-3-deoxy-D-galactonate 6-phosphate in the cytosol. ATP:2-dehydro-3-deoxy-D-gluconate 6-phosphotransferase (EC 2.7.1.178, 2.7.1.45), encoded by NZ_DS499551_1_220.